Model Exported from COBRA Toolbox (hongzhonglu/yeast_GEM_multi_omics_analysis): Porphyrin and chlorophyll metabolism
Organism: Saccharomyces cerevisiae S288C
13 reactions and 22 genes.

1. 5-aminolevulinate synthase
   H+ + L-glycine + succinyl-CoA => 5-aminolevulinate + carbon dioxide + coenzyme A  (cytoplasm)
   Genes: HEM1 [YDR232W]

2. porphobilinogen synthase
   2 5-aminolevulinate => H+ + 2 H2O + porphobilinogen  (cytoplasm)
   Genes: HEM2 [YGL040C]

3. hydroxymethylbilane synthase
   H2O + 4 porphobilinogen => 4 ammonium + preuroporphyrinogen  (cytoplasm)
   Genes: HEM3 [YDL205C]

4. uroporphyrinogen-III synthase
   preuroporphyrinogen => H2O + uroporphyrinogen III  (cytoplasm)
   Genes: HEM4 [YOR278W]

5. uroporphyrinogen decarboxylase (uroporphyrinogen III)
   4 H+ + uroporphyrinogen III => 4 carbon dioxide + coproporphyrinogen III  (cytoplasm)
   Genes: HEM12 [YDR047W]

6. coproporphyrinogen oxidase (O2 required)
   coproporphyrinogen III + 2 H+ + oxygen => 2 carbon dioxide + 2 H2O + protoporphyrinogen  (cytoplasm)
   Genes: HEM13 [YDR044W]

7. protoporphyrinogen oxidase
   3 oxygen + 2 protoporphyrinogen => 6 H2O + 2 protoporphyrin  (cytoplasm)
   Genes: HEM14 [YER014W]

8. ferrochelatase
   iron(2+) + protoporphyrin => ferroheme b + 2 H+  (cytoplasm)
   Genes: HEM15 [YOR176W]

9. Heme O synthase
   farnesyl diphosphate + ferroheme b + H2O => diphosphate + heme o  (cytoplasm)
   Genes: COX10 [YPL172C]

10. heme O monooxygenase
   heme o + NADH + oxygen => H2O + heme a + NAD  (cytoplasm)
   Genes: COX15 [YER141W] or (ARH1 [YDR376W] and YAH1 [YPL252C])

11. Cytochrome c apocytochrome-c-lyase
   Cytochrome c <=> ferroheme b + Apocytochrome c  (cytoplasm)
   Genes: CYC3 [YAL039C] or CYT2 [YKL087C]
   Note: added after new annotation (PR #142) | MetaNetX ID curated (PR #220)

12. Fe(II):oxygen oxidoreductase; Fe2+:oxygen oxidoreductase
   4 H+ + 4 iron(2+) + oxygen <=> 2 H2O + 4 iron(3+)  (cytoplasm)
   Genes: YFH1 [YDL120W]
   Note: added after new annotation (PR #142)

13. Fe(II):NADP+ oxidoreductase
   NADPH + 2 iron(3+) <=> H+ + 2 iron(2+) + NADP(+)  (cytoplasm)
   Genes: FRE8 [YLR047C] or FRE2 [YKL220C] or FRE1 [YLR214W] or FRE4 [YNR060W] or FRE7 [YOL152W] or FRE3 [YOR381W] or FRE5 [YOR384W]
   Note: added after new annotation (PR #142)